# Metabolic pathways - Burkholderia sp. FERM BP-3421 (part 5 of 5)
KEGG pathway burf01100
Organism: Burkholderia sp. FERM BP-3421 (Prokaryotes > Bacteria > Betaproteobacteria > Burkholderia)
Projected from a reference pathway through KEGG orthologs, so not all of it need apply to this organism.
Only part of this genome's gene assignments is listed here.

## Further reactions
Thiamin diphosphate <=> Thiamin triphosphate. Thiamin diphosphate + ADP <=> Thiamin triphosphate + AMP (R11319, EC 2.7.4.3). Catalysed by adenylate kinase: adk.
1-Phosphatidyl-D-myo-inositol <=> Inositol 1-phosphate. 1-Phosphatidyl-D-myo-inositol + H2O <=> Inositol 1-phosphate + 1,2-Diacyl-sn-glycerol (R03332, EC 3.1.4.3). Catalysed by phospholipase C: Bsp3421_001802, Bsp3421_002098.
2,4,6/3,5-Pentahydroxycyclohexanone <=> 3D-3,5/4-Trihydroxycyclohexane-1,2-dione. 2,4,6/3,5-Pentahydroxycyclohexanone <=> 3D-3,5/4-Trihydroxycyclohexane-1,2-dione + H2O (R02782, EC 4.2.1.44). Catalysed by inosose dehydratase: iolE (Bsp3421_004586).
4-Hydroxybenzoate <=> 3,4-Dihydroxybenzoate. 4-Hydroxybenzoate + Oxygen + NADPH + H+ <=> 3,4-Dihydroxybenzoate + NADP+ + H2O (R01298, EC 1.14.13.2). Catalysed by p-hydroxybenzoate 3-monooxygenase: pobA (Bsp3421_000810).
2-Polyprenyl-6-methoxy-1,4-benzoquinone <=> 2-Polyprenyl-3-methyl-6-methoxy-1,4-benzoquinone. 2-Polyprenyl-6-methoxy-1,4-benzoquinone + S-Adenosyl-L-methionine <=> 2-Polyprenyl-3-methyl-6-methoxy-1,4-benzoquinone + S-Adenosyl-L-homocysteine (R08774). Catalysed by demethylmenaquinone methyltransferase / 2-methoxy-6-polyprenyl-1,4-benzoquinol methylase: ubiE.
Links Ubiquinol and Ubiquinone. 2 Ubiquinol + Oxygen + 4 H+ <=> 2 Ubiquinone + 2 H2O + 4 H+ (R11325, EC 7.1.1.7). Catalysed by cytochrome bd ubiquinol oxidase subunit I: Bsp3421_000535, Bsp3421_005554.
UDP-N-acetylmuramoyl-L-alanyl-gamma-D-glutamyl-meso-2,6-diaminopimelate <=> UDP-N-acetylmuramoyl-L-alanyl-D-glutamyl-6-carboxy-L-lysyl-D-alanyl-D-alanine. ATP + UDP-N-acetylmuramoyl-L-alanyl-gamma-D-glutamyl-meso-2,6-diaminopimelate + D-Alanyl-D-alanine <=> ADP + Orthophosphate + UDP-N-acetylmuramoyl-L-alanyl-D-glutamyl-6-carboxy-L-lysyl-D-alanyl-D-alanine (R04617, EC 6.3.2.10). Catalysed by UDP-N-acetylmuramoyl-tripeptide--D-alanyl-D-alanine ligase: murF (Bsp3421_006456).
UDP-N-acetylmuramoyl-L-alanyl-D-glutamyl-6-carboxy-L-lysyl-D-alanyl-D-alanine <=> Undecaprenyl-diphospho-N-acetylmuramoyl-L-alanyl-D-glutamyl-meso-2,6-diaminopimeloyl-D-alanyl-D-alanine. UDP-N-acetylmuramoyl-L-alanyl-D-glutamyl-6-carboxy-L-lysyl-D-alanyl-D-alanine + di-trans,poly-cis-Undecaprenyl phosphate <=> UMP + Undecaprenyl-diphospho-N-acetylmuramoyl-L-alanyl-D-glutamyl-meso-2,6-diaminopimeloyl-D-alanyl-D-alanine (R05630, EC 2.7.8.13). Catalysed by phospho-N-acetylmuramoyl-pentapeptide-transferase: mraY (Bsp3421_006457).
Undecaprenyl-diphospho-N-acetylmuramoyl-L-alanyl-D-glutamyl-meso-2,6-diaminopimeloyl-D-alanyl-D-alanine <=> Undecaprenyl-diphospho-N-acetylmuramoyl-(N-acetylglucosamine)-L-alanyl-D-glutamyl-meso-2,6-diaminopimeloyl-D-alanyl-D-alanine. Undecaprenyl-diphospho-N-acetylmuramoyl-L-alanyl-D-glutamyl-meso-2,6-diaminopimeloyl-D-alanyl-D-alanine + UDP-N-acetyl-alpha-D-glucosamine <=> Undecaprenyl-diphospho-N-acetylmuramoyl-(N-acetylglucosamine)-L-alanyl-D-glutamyl-meso-2,6-diaminopimeloyl-D-alanyl-D-alanine + UDP (R05032, EC 2.4.1.227). Catalysed by UDP-N-acetylglucosamine--N-acetylmuramyl-(pentapeptide) pyrophosphoryl-undecaprenol N-acetylglucosamine transferase: murG (Bsp3421_006460).
alpha,alpha-Trehalose <=> D-Glucose. alpha,alpha-Trehalose + H2O <=> 2 D-Glucose (R00010, EC 3.2.1.28). Catalysed by alpha,alpha-trehalase: treA (Bsp3421_001691).
alpha,alpha'-Trehalose 6-phosphate <=> alpha,alpha-Trehalose. alpha,alpha'-Trehalose 6-phosphate + H2O <=> alpha,alpha-Trehalose + Orthophosphate (R02778, EC 3.1.3.12). Catalysed by trehalose 6-phosphate phosphatase: otsB (Bsp3421_003603).
D-Glucuronolactone <=> D-Glucarate. D-Glucuronolactone + NAD+ + 2 H2O <=> D-Glucarate + NADH + H+ (R02957, EC 1.2.1.3). Catalysed by aldehyde dehydrogenase (NAD+): Bsp3421_000473.
Toluate <=> cis-1,2-Dihydroxy-4-methylcyclohexa-3,5-diene-1-carboxylate. Toluate + Oxygen + NADPH + H+ <=> cis-1,2-Dihydroxy-4-methylcyclohexa-3,5-diene-1-carboxylate + NADP+ (R05291, EC 1.14.12.-). Catalysed by benzoate/toluate 1,2-dioxygenase subunit beta: benB.
Indole-3-acetaldehyde <=> Indole-3-acetate. Indole-3-acetaldehyde + NAD+ + H2O <=> Indole-3-acetate + NADH + H+ (R02678, EC 1.2.1.3). Catalysed by aldehyde dehydrogenase (NAD+): Bsp3421_000473.
(Indol-3-yl)acetamide <=> Indole-3-acetate. (Indol-3-yl)acetamide + H2O <=> Indole-3-acetate + Ammonia (R03096, EC 3.5.1.4). Catalysed by amidase: Bsp3421_006175.
Phenylacetyl-CoA <=> Phenylacetic acid. Phenylacetyl-CoA + H2O <=> Phenylacetic acid + CoA (R09840, EC 3.1.2.-). Catalysed by acyl-CoA thioesterase: paaI (Bsp3421_006437).
L-Formylkynurenine <=> Formylanthranilate. L-Formylkynurenine + H2O <=> Formylanthranilate + L-Alanine (R03936, EC 3.7.1.3). Catalysed by kynureninase: kynU.
Formylanthranilate <=> Anthranilate. Formylanthranilate + H2O <=> Formate + Anthranilate (R00988, EC 3.5.1.9). Catalysed by arylformamidase: kynB.
Anthranilate <=> L-Kynurenine. L-Kynurenine + H2O <=> Anthranilate + L-Alanine (R00987, EC 3.7.1.3). Catalysed by kynureninase: kynU.
3-Hydroxyanthranilate <=> Cinnavalininate. 2 3-Hydroxyanthranilate + 4 Oxygen <=> Cinnavalininate + 2 Superoxide + 2 Hydrogen peroxide + 2 H+ (R02670, EC 1.11.1.21). Catalysed by catalase-peroxidase: katG.
Nicotinate D-ribonucleotide <=> Nicotinate. Nicotinate D-ribonucleotide + Diphosphate + ADP + Orthophosphate <=> Nicotinate + 5-Phospho-alpha-D-ribose 1-diphosphate + ATP + H2O + H+ (R01724, EC 6.3.4.21). Catalysed by nicotinate phosphoribosyltransferase: pncB (Bsp3421_003518).
Nicotinate <=> Nicotinamide. Nicotinamide + H2O <=> Nicotinate + Ammonia (R01268, EC 3.5.1.19). Catalysed by nicotinamidase/pyrazinamidase: pncA (Bsp3421_004011), pncA (Bsp3421_005944).
Nicotinate D-ribonucleotide <=> Deamino-NAD+. Deamino-NAD+ + H2O <=> AMP + Nicotinate D-ribonucleotide (R03004, EC 3.6.1.22). Catalysed by NAD+ diphosphatase: nudC (Bsp3421_005501).
Nicotinate D-ribonucleotide <=> Nicotinate D-ribonucleoside. Nicotinate D-ribonucleotide + H2O <=> Nicotinate D-ribonucleoside + Orthophosphate (R03346, EC 3.1.3.5). Catalysed by 5'/3'-nucleotidase: surE.
dGDP <=> dGTP. dGTP + Pyruvate <=> dGDP + Phosphoenolpyruvate (R01858, EC 2.7.1.40). Catalysed by pyruvate kinase: pyk.
dGDP <=> dGMP. ATP + dGMP <=> ADP + dGDP (R02090, EC 2.7.4.8). Catalysed by guanylate kinase: gmk.
dCDP <=> dCMP. ATP + dCMP <=> ADP + dCDP (R01665, EC 2.7.4.25). Catalysed by CMP/dCMP kinase: cmk.
L-Alanine <=> D-Alanine (R00401, EC 5.1.1.1). Catalysed by alanine racemase: alr (Bsp3421_003854).
(1R,6S)-1,6-Dihydroxycyclohexa-2,4-diene-1-carboxylate <=> Benzoate. Benzoate + NADPH + H+ + Oxygen <=> (1R,6S)-1,6-Dihydroxycyclohexa-2,4-diene-1-carboxylate + NADP+ (R05622, EC 1.14.12.10). Catalysed by benzoate/toluate 1,2-dioxygenase subunit beta: benB.
Formate <=> CO2. Formate + NAD+ <=> H+ + CO2 + NADH (R00519, EC 1.17.1.9). Catalysed by formate dehydrogenase major subunit: fdnG (Bsp3421_002694), fdhF (Bsp3421_003435).
4-Guanidinobutanamide <=> 4-Guanidinobutanoate. 4-Guanidinobutanamide + H2O <=> 4-Guanidinobutanoate + Ammonia (R03180, EC 3.5.1.4). Catalysed by amidase: Bsp3421_006175.
D-Arginine <=> 5-Guanidino-2-oxopentanoate. D-Arginine + H2O + Oxygen <=> 5-Guanidino-2-oxopentanoate + Ammonia + Hydrogen peroxide (R02923, EC 1.4.3.3). Catalysed by D-amino-acid oxidase: Bsp3421_000011.
Indole <=> L-Tryptophan. L-Serine + Indole <=> L-Tryptophan + H2O (R00674, EC 4.2.1.20). Catalysed by tryptophan synthase alpha chain: trpA.
Pyridoxal phosphate <=> Pyridoxamine phosphate. Pyridoxamine phosphate + H2O + Oxygen <=> Pyridoxal phosphate + Ammonia + Hydrogen peroxide (R00277, EC 1.4.3.5). Catalysed by pyridoxamine 5'-phosphate oxidase: pdxH.
Pyridoxamine phosphate <=> Pyridoxamine. ATP + Pyridoxamine <=> ADP + Pyridoxamine phosphate (R02493, EC 2.7.1.35). Catalysed by pyridoxine kinase: pdxY.
D-Gluconic acid <=> 6-Phospho-D-gluconate. ATP + D-Gluconic acid <=> ADP + 6-Phospho-D-gluconate (R01737, EC 2.7.1.12). Catalysed by gluconokinase: Bsp3421_006565.
O-Phospho-L-serine <=> L-Cysteine. O-Phospho-L-serine + Hydrogen sulfide <=> L-Cysteine + Orthophosphate (R07274, EC 2.5.1.47). Catalysed by cysteine synthase: Bsp3421_004629.
Thiamine <=> 5-(2-Hydroxyethyl)-4-methylthiazole. Thiamine + Pyridine <=> Heteropyrithiamine + 5-(2-Hydroxyethyl)-4-methylthiazole (R02863, EC 2.5.1.2). Catalysed by thiamine pyridinylase: bcmE (Bsp3421_000519).
Thymine <=> Thymidine. Thymidine + Orthophosphate <=> Thymine + 2-Deoxy-D-ribose 1-phosphate (R01570, EC 2.4.2.4). Catalysed by thymidine phosphorylase: deoA (Bsp3421_003139).
dTTP <=> dTMP. dTTP + H2O <=> dTMP + Diphosphate (R11323, EC 3.6.1.-). Catalysed by nucleoside triphosphate pyrophosphatase: Bsp3421_004921.
Thymidine <=> dTMP. dTMP + H2O <=> Thymidine + Orthophosphate (R01569, EC 3.1.3.5). Catalysed by 5'/3'-nucleotidase: surE.
7,8-Diaminononanoate <=> 8-Amino-7-(carboxyamino)nonanoate. 7,8-Diaminononanoate + CO2 <=> 8-Amino-7-(carboxyamino)nonanoate (R12933, EC 6.3.3.3). Catalysed by dethiobiotin synthetase: bioD.
3-Oxopimeloyl-CoA <=> Glutaryl-CoA. 3-Oxopimeloyl-CoA + CoA <=> Glutaryl-CoA + Acetyl-CoA (R05586, EC 2.3.1.16). Catalysed by acetyl-CoA acyltransferase: Bsp3421_002154, Bsp3421_004012.
(S)-Ureidoglycolate <=> Urea. (S)-Ureidoglycolate <=> Glyoxylate + Urea (R00776, EC 4.3.2.3). Catalysed by ureidoglycolate lyase: Bsp3421_003925, Bsp3421_006548.
Urea <=> HCO3-. Urea + 2 H2O <=> HCO3- + 2 Ammonia (R13420, EC 3.5.1.5). Catalysed by urease subunit alpha: ureC (Bsp3421_003275); urease subunit beta: Bsp3421_003276; urease subunit gamma: Bsp3421_003277.
Tetrahydrobiopterin <=> 4a-Hydroxytetrahydrobiopterin. L-Phenylalanine + Tetrahydrobiopterin + Oxygen <=> L-Tyrosine + 4a-Hydroxytetrahydrobiopterin (R07211, EC 1.14.16.1). Catalysed by phenylalanine-4-hydroxylase: phhA.
O-Acetyl-L-serine <=> S-Sulfo-L-cysteine. O-Acetyl-L-serine + Thiosulfate <=> S-Sulfo-L-cysteine + Acetate (R03132, EC 2.5.1.144). Catalysed by S-sulfo-L-cysteine synthase (O-acetyl-L-serine-dependent): cysM (Bsp3421_003461).
Sphinganine 1-phosphate <=> Ethanolamine phosphate. Sphinganine 1-phosphate <=> Ethanolamine phosphate + Hexadecanal (R02464, EC 4.1.2.27). Catalysed by sphinganine-1-phosphate aldolase: Bsp3421_002440.
Reduced FMN <=> Dimethylbenzimidazole. Reduced FMN + Oxygen <=> Dimethylbenzimidazole + D-Erythrose 4-phosphate + H2O (R09083, EC 1.13.11.79). Catalysed by 5,6-dimethylbenzimidazole synthase: bluB (Bsp3421_006710).
2-Hydroxyhepta-2,4-dienedioate <=> 2,4-Dihydroxyhept-2-enedioate. 2-Hydroxyhepta-2,4-dienedioate + H2O <=> 2,4-Dihydroxyhept-2-enedioate (R06897, EC 4.2.1.-). Catalysed by 2-oxo-hept-3-ene-1,7-dioate hydratase: hpaH (Bsp3421_001729).
2-Oxohept-3-enedioate <=> 2,4-Dihydroxyhept-2-enedioate. 2-Oxohept-3-enedioate + H2O <=> 2,4-Dihydroxyhept-2-enedioate (R04132, EC 4.2.1.-). Catalysed by 2-oxo-hept-3-ene-1,7-dioate hydratase: hpaH.
Formaldehyde <=> Formate. Formaldehyde + NAD+ + H2O <=> Formate + NADH + H+ (R00604, EC 1.2.1.46). Catalysed by glutathione-independent formaldehyde dehydrogenase: fdhA (Bsp3421_001510).
S-Formylglutathione <=> Formate. S-Formylglutathione + H2O <=> Formate + Glutathione (R00527, EC 3.1.2.12). Catalysed by S-formylglutathione hydrolase: fghA (Bsp3421_000506).
5,6,7,8-Tetrahydromethanopterin + Formaldehyde <=> 5,10-Methylenetetrahydromethanopterin. 5,6,7,8-Tetrahydromethanopterin + Formaldehyde <=> 5,10-Methylenetetrahydromethanopterin + H2O (R08058, EC 4.2.1.147). Catalysed by 5,6,7,8-tetrahydromethanopterin hydro-lyase: fae (Bsp3421_003024).
5-Oxoproline <=> L-Glutamate. ATP + 5-Oxoproline + 2 H2O <=> ADP + Orthophosphate + L-Glutamate (R00251, EC 3.5.2.9). Catalysed by 5-oxoprolinase (ATP-hydrolysing) subunit A: pxpA (Bsp3421_000610), pxpA (Bsp3421_005800); 5-oxoprolinase (ATP-hydrolysing) subunit B: pxpB (Bsp3421_005798).
Propanoate <=> Propanoyl-CoA. ATP + Propanoate + CoA <=> AMP + Diphosphate + Propanoyl-CoA (R00925, EC 6.2.1.1). Catalysed by acetyl-CoA synthetase: Bsp3421_003794.
Glycerone <=> Glycerone phosphate. Phosphoenolpyruvate + Glycerone <=> Pyruvate + Glycerone phosphate (R01012, EC 2.7.1.121). Catalysed by phosphoenolpyruvate---glycerone phosphotransferase subunit DhaL: dhaL (Bsp3421_001175).
4-Aminobutyraldehyde <=> 4-Aminobutanoate. 4-Aminobutyraldehyde + NADP+ + H2O <=> 4-Aminobutanoate + NADPH + H+ (R01986, EC 1.2.1.3). Catalysed by aldehyde dehydrogenase (NAD+): Bsp3421_000473.
4-Aminobutyraldehyde <=> 4-Aminobutanoate. 4-Aminobutyraldehyde + NAD+ + H2O <=> 4-Aminobutanoate + NADH + H+ (R02549, EC 1.2.1.3). Catalysed by aldehyde dehydrogenase (NAD+): Bsp3421_000473.
Putrescine <=> N-Acetylputrescine. Acetyl-CoA + Putrescine <=> CoA + N-Acetylputrescine (R01154, EC 2.3.1.57). Catalysed by diamine N-acetyltransferase: speG (Bsp3421_005913).
5-Hydroxy-N-formylkynurenine <=> 5-Hydroxykynurenine. 5-Hydroxy-N-formylkynurenine + H2O <=> 5-Hydroxykynurenine + Formate (R04911, EC 3.5.1.9). Catalysed by arylformamidase: kynB.
Creatinine <=> N-Methylhydantoin. Creatinine + H2O <=> N-Methylhydantoin + Ammonia (R02922, EC 3.5.4.21). Catalysed by cytosine/creatinine deaminase: codA.
L-Glutamate 5-semialdehyde <=> L-Glutamate. L-Glutamate 5-semialdehyde + NAD+ + H2O <=> L-Glutamate + NADH + H+ (R00245, EC 1.2.1.88). Catalysed by RHH-type transcriptional regulator, proline utilization regulon repressor / proline dehydrogenase / delta 1-pyrroline-5-carboxylate dehydrogenase: putA.
sn-Glycerol 3-phosphate <=> Glycerol. ATP + Glycerol <=> ADP + sn-Glycerol 3-phosphate (R00847, EC 2.7.1.30). Catalysed by glycerol kinase: glpK (Bsp3421_005396).
sn-Glycerol 3-phosphate <=> Glycerone phosphate. sn-Glycerol 3-phosphate + FAD <=> Glycerone phosphate + FADH2 (R00848, EC 1.1.5.3). Catalysed by glycerol-3-phosphate dehydrogenase: glpD (Bsp3421_005395).
sn-Glycerol 3-phosphate <=> 1-Acyl-sn-glycerol 3-phosphate. Acyl phosphate + sn-Glycerol 3-phosphate <=> 1-Acyl-sn-glycerol 3-phosphate + Orthophosphate (R12241, EC 2.3.1.275). Catalysed by acyl phosphate:glycerol-3-phosphate acyltransferase: plsY (Bsp3421_005257).
N-Acetyl-D-glucosamine 6-phosphate <=> D-Glucosamine 6-phosphate. N-Acetyl-D-glucosamine 6-phosphate + H2O <=> D-Glucosamine 6-phosphate + Acetate (R02059, EC 3.5.1.25). Catalysed by N-acetylglucosamine-6-phosphate deacetylase: nagA (Bsp3421_005563).
cis-4-Hydroxy-D-proline <=> 1-Pyrroline-4-hydroxy-2-carboxylate. cis-4-Hydroxy-D-proline + Oxygen <=> 1-Pyrroline-4-hydroxy-2-carboxylate + Hydrogen peroxide (R04221, EC 1.4.3.3). Catalysed by D-amino-acid oxidase: Bsp3421_000011.
1-Aminocyclopropane-1-carboxylate <=> 2-Oxobutanoate. 1-Aminocyclopropane-1-carboxylate + H2O <=> 2-Oxobutanoate + Ammonia (R00997, EC 3.5.99.7). Catalysed by 1-aminocyclopropane-1-carboxylate deaminase: Bsp3421_000252.
Ethanolamine <=> Acetaldehyde. Ethanolamine <=> Acetaldehyde + Ammonia (R00749, EC 4.3.1.7). Catalysed by ethanolamine ammonia-lyase small subunit: eutC (Bsp3421_006071).
CDP-diacylglycerol <=> Phosphatidylglycerophosphate. CDP-diacylglycerol + sn-Glycerol 3-phosphate <=> CMP + Phosphatidylglycerophosphate (R01801, EC 2.7.8.5). Catalysed by CDP-diacylglycerol---glycerol-3-phosphate 3-phosphatidyltransferase: pgsA (Bsp3421_003561).
Phosphatidylglycerophosphate <=> Phosphatidylglycerol. Phosphatidylglycerophosphate + H2O <=> Phosphatidylglycerol + Orthophosphate (R02029, EC 3.1.3.27). Catalysed by phosphatidylglycerophosphatase A: Bsp3421_006531.
Cardiolipin <=> Phosphatidylglycerol. 2 Phosphatidylglycerol <=> Cardiolipin + Glycerol (R07390, EC 2.7.8.-). Catalysed by cardiolipin synthase A/B: cls (Bsp3421_003859), clsB (Bsp3421_005434).
D-Glucose 6-phosphate <=> D-Glucose. ATP + D-Glucose <=> ADP + D-Glucose 6-phosphate (R00299, EC 2.7.1.2). Catalysed by glucokinase: Bsp3421_003355.
D-Glucose 6-phosphate <=> D-Fructose 6-phosphate (R00771, EC 5.3.1.9). Catalysed by glucose-6-phosphate isomerase: pgi.
D-Ornithine <=> 5-Amino-2-oxopentanoic acid. D-Ornithine + H2O + Oxygen <=> 5-Amino-2-oxopentanoic acid + Ammonia + Hydrogen peroxide (R02457, EC 1.4.3.3). Catalysed by D-amino-acid oxidase: Bsp3421_000011.
Glutathione disulfide <=> Glutathione. 2 Glutathione + NADP+ <=> Glutathione disulfide + NADPH + H+ (R00115, EC 1.8.1.7). Catalysed by glutathione reductase (NADPH): gorA (Bsp3421_005749).
Peptide <=> L-Proline. Peptide + H2O <=> L-Proline + Peptide (R00135, EC 3.4.11.5). Catalysed by proline iminopeptidase: pip (Bsp3421_003065).
4-Hydroxy-2-oxoglutarate <=> Glyoxylate. 4-Hydroxy-2-oxoglutarate <=> Pyruvate + Glyoxylate (R00470, EC 4.1.3.42). Catalysed by 2-dehydro-3-deoxyphosphogluconate aldolase / (4S)-4-hydroxy-2-oxoglutarate aldolase: eda.
L-Asparagine <=> L-Aspartate. ATP + L-Aspartate + L-Glutamine + H2O <=> AMP + Diphosphate + L-Asparagine + L-Glutamate (R00578, EC 6.3.5.4). Catalysed by asparagine synthase (glutamine-hydrolysing): Bsp3421_000768.
ITP <=> IMP. ITP + H2O <=> IMP + Diphosphate (R00720, EC 3.6.1.66). Catalysed by XTP/dITP diphosphohydrolase: rdgB.
ITP <=> IDP. ATP + IDP <=> ADP + ITP (R00722, EC 2.7.4.6). Catalysed by nucleoside-diphosphate kinase: ndk.
D-Ribose <=> D-Ribose 5-phosphate. ATP + D-Ribose <=> ADP + D-Ribose 5-phosphate (R01051, EC 2.7.1.15). Catalysed by ribokinase: rbsK (Bsp3421_004375).
Butanal <=> Butanoyl-CoA. Butanal + CoA + NAD+ <=> Butanoyl-CoA + NADH + H+ (R01172, EC 1.2.1.10). Catalysed by acetaldehyde dehydrogenase: Bsp3421_000170.
Acyl-[acyl-carrier protein] <=> trans-2,3-Dehydroacyl-[acyl-carrier protein]. Acyl-[acyl-carrier protein] + NADP+ <=> trans-2,3-Dehydroacyl-[acyl-carrier protein] + NADPH + H+ (R01404, EC 1.3.1.10). Catalysed by enoyl-[acyl-carrier protein] reductase I: fabI.
5-Methylcytosine <=> Thymine. 5-Methylcytosine + H2O <=> Thymine + Ammonia (R01411, EC 3.5.4.1). Catalysed by cytosine/creatinine deaminase: codA.
Cob(I)alamin <=> Cobamide coenzyme. ATP + Cob(I)alamin <=> Triphosphate + Cobamide coenzyme (R01492, EC 2.5.1.17). Catalysed by cob(I)alamin adenosyltransferase: cobO.
Deoxycytidine <=> dCMP. dCMP + H2O <=> Deoxycytidine + Orthophosphate (R01664, EC 3.1.3.5). Catalysed by 5'/3'-nucleotidase: surE.
Pyridoxal <=> Pyridoxamine. Pyridoxamine + H2O + Oxygen <=> Pyridoxal + Ammonia + Hydrogen peroxide (R01710, EC 1.4.3.5). Catalysed by pyridoxamine 5'-phosphate oxidase: pdxH.
Pyridoxal <=> Pyridoxine. Pyridoxine + Oxygen <=> Pyridoxal + Hydrogen peroxide (R01711, EC 1.4.3.5). Catalysed by pyridoxamine 5'-phosphate oxidase: pdxH.
Imidazole-4-acetaldehyde <=> Imidazole-4-acetate. Imidazole-4-acetaldehyde + NAD+ + H2O <=> Imidazole-4-acetate + NADH + H+ (R04065, EC 1.2.1.3). Catalysed by aldehyde dehydrogenase (NAD+): Bsp3421_000473.
(S)-Lactaldehyde <=> (S)-Lactate. (S)-Lactaldehyde + NAD+ + H2O <=> (S)-Lactate + NADH + H+ (R01446, EC 1.2.1.22). Catalysed by lactaldehyde dehydrogenase / glycolaldehyde dehydrogenase: aldA.
Nicotinamide-beta-riboside <=> Nicotinamide D-ribonucleotide. Nicotinamide D-ribonucleotide + H2O <=> Nicotinamide-beta-riboside + Orthophosphate (R02323, EC 3.1.3.5). Catalysed by 5'/3'-nucleotidase: surE.
Nicotinamide D-ribonucleotide <=> NAD+. NAD+ + H2O <=> AMP + Nicotinamide D-ribonucleotide (R00103, EC 3.6.1.22). Catalysed by NAD+ diphosphatase: nudC.
Nicotinamide D-ribonucleotide <=> NAD+. ATP + Nicotinamide D-ribonucleotide <=> Diphosphate + NAD+ (R00137, EC 2.7.7.18). Catalysed by nicotinate-nucleotide adenylyltransferase: Bsp3421_004918.
Deoxyuridine <=> dUMP. dUMP + H2O <=> Deoxyuridine + Orthophosphate (R02102, EC 3.1.3.5). Catalysed by 5'/3'-nucleotidase: surE.
Deoxyuridine <=> Uracil. Deoxyuridine + Orthophosphate <=> Uracil + 2-Deoxy-D-ribose 1-phosphate (R02484, EC 2.4.2.4). Catalysed by thymidine phosphorylase: deoA.
(R)-S-Lactoylglutathione <=> Methylglyoxal. (R)-S-Lactoylglutathione <=> Glutathione + Methylglyoxal (R02530, EC 4.4.1.5). Catalysed by lactoylglutathione lyase: gloA (Bsp3421_005415).
beta-D-Fructose 6-phosphate <=> alpha-D-Glucose 6-phosphate. alpha-D-Glucose 6-phosphate <=> beta-D-Fructose 6-phosphate (R02740, EC 5.3.1.9). Catalysed by glucose-6-phosphate isomerase: pgi.
2-Deoxy-D-ribose 5-phosphate <=> D-Glyceraldehyde 3-phosphate. 2-Deoxy-D-ribose 5-phosphate <=> D-Glyceraldehyde 3-phosphate + Acetaldehyde (R01066, EC 4.1.2.4). Catalysed by deoxyribose-phosphate aldolase: deoC (Bsp3421_002284), deoC (Bsp3421_003140).
2-Deoxy-D-ribose 5-phosphate <=> Deoxyribose. 2-Deoxy-D-ribose 5-phosphate + ADP <=> Deoxyribose + ATP (R02750, EC 2.7.1.15, 2.7.1.229). Catalysed by ribokinase: rbsK; deoxyribokinase: rbsK (Bsp3421_002281).
3-Oxoacyl-[acyl-carrier protein] <=> (3R)-3-Hydroxyacyl-[acyl-carrier protein]. (3R)-3-Hydroxyacyl-[acyl-carrier protein] + NADP+ <=> 3-Oxoacyl-[acyl-carrier protein] + NADPH + H+ (R02767, EC 1.1.1.100). Catalysed by 3-oxoacyl-[acyl-carrier protein] reductase: Bsp3421_002683, fabG, Bsp3421_005112.
(3R)-3-Hydroxyacyl-[acyl-carrier protein] <=> trans-2,3-Dehydroacyl-[acyl-carrier protein]. (3R)-3-Hydroxyacyl-[acyl-carrier protein] <=> trans-2,3-Dehydroacyl-[acyl-carrier protein] + H2O (R10208, EC 4.2.1.59). Catalysed by 3-hydroxyacyl-[acyl-carrier-protein] dehydratase: fabZ.
UDP-N-acetylmuramoyl-L-alanine <=> UDP-N-acetylmuramoyl-L-alanyl-D-glutamate. ATP + UDP-N-acetylmuramoyl-L-alanine + D-Glutamate <=> ADP + Orthophosphate + UDP-N-acetylmuramoyl-L-alanyl-D-glutamate (R02783, EC 6.3.2.9). Catalysed by UDP-N-acetylmuramoylalanine--D-glutamate ligase: murD (Bsp3421_006458).
UDP-N-acetylmuramoyl-L-alanyl-gamma-D-glutamyl-L-lysine <=> UDPMurNAc(oyl-L-Ala-D-gamma-Glu-L-Lys-D-Ala-D-Ala). ATP + UDP-N-acetylmuramoyl-L-alanyl-gamma-D-glutamyl-L-lysine + D-Alanyl-D-alanine <=> ADP + Orthophosphate + UDPMurNAc(oyl-L-Ala-D-gamma-Glu-L-Lys-D-Ala-D-Ala) (R04573, EC 6.3.2.10). Catalysed by UDP-N-acetylmuramoyl-tripeptide--D-alanyl-D-alanine ligase: murF.
UDPMurNAc(oyl-L-Ala-D-gamma-Glu-L-Lys-D-Ala-D-Ala) <=> MurAc(oyl-L-Ala-D-gamma-Glu-L-Lys-D-Ala-D-Ala)-diphospho-undecaprenol. UDPMurNAc(oyl-L-Ala-D-gamma-Glu-L-Lys-D-Ala-D-Ala) + di-trans,poly-cis-Undecaprenyl phosphate <=> UMP + MurAc(oyl-L-Ala-D-gamma-Glu-L-Lys-D-Ala-D-Ala)-diphospho-undecaprenol (R05629, EC 2.7.8.13). Catalysed by phospho-N-acetylmuramoyl-pentapeptide-transferase: mraY.
MurAc(oyl-L-Ala-D-gamma-Glu-L-Lys-D-Ala-D-Ala)-diphospho-undecaprenol <=> Undecaprenyl-diphospho-N-acetylmuramoyl-(N-acetylglucosamine)-L-alanyl-gamma-D-glutamyl-L-lysyl-D-alanyl-D-alanine. MurAc(oyl-L-Ala-D-gamma-Glu-L-Lys-D-Ala-D-Ala)-diphospho-undecaprenol + UDP-N-acetyl-alpha-D-glucosamine <=> Undecaprenyl-diphospho-N-acetylmuramoyl-(N-acetylglucosamine)-L-alanyl-gamma-D-glutamyl-L-lysyl-D-alanyl-D-alanine + UDP (R05662, EC 2.4.1.227). Catalysed by UDP-N-acetylglucosamine--N-acetylmuramyl-(pentapeptide) pyrophosphoryl-undecaprenol N-acetylglucosamine transferase: murG.
XTP <=> Xanthosine 5'-phosphate. XTP + H2O <=> Xanthosine 5'-phosphate + Diphosphate (R02720, EC 3.6.1.66). Catalysed by XTP/dITP diphosphohydrolase: rdgB.
UDP-N-acetylmuramoyl-L-alanine <=> UDP-N-acetylmuramate. ATP + UDP-N-acetylmuramate + L-Alanine <=> ADP + Orthophosphate + UDP-N-acetylmuramoyl-L-alanine (R03193, EC 6.3.2.8). Catalysed by UDP-N-acetylmuramate--alanine ligase: murC (Bsp3421_006461).
4-Trimethylammoniobutanal <=> 4-Trimethylammoniobutanoate. 4-Trimethylammoniobutanal + NAD+ + H2O <=> 4-Trimethylammoniobutanoate + NADH + H+ (R03283, EC 1.2.1.3). Catalysed by aldehyde dehydrogenase (NAD+): Bsp3421_000473.
2-Carboxy-2,5-dihydro-5-oxofuran-2-acetate <=> 3-Carboxy-cis,cis-muconate (R03307, EC 5.5.1.2). Catalysed by 3-carboxy-cis,cis-muconate cycloisomerase: Bsp3421_000807.
3-Carboxy-cis,cis-muconate <=> 3,4-Dihydroxybenzoate. 3,4-Dihydroxybenzoate + Oxygen <=> 3-Carboxy-cis,cis-muconate (R01631, EC 1.13.11.3). Catalysed by protocatechuate 3,4-dioxygenase, alpha subunit: pcaG (Bsp3421_002411); protocatechuate 3,4-dioxygenase, beta subunit: pcaH (Bsp3421_002410).
2',3'-Cyclic AMP <=> 3'-AMP. 2',3'-Cyclic AMP + H2O <=> 3'-AMP (R03537, EC 3.1.4.16). Catalysed by 2',3'-cyclic-nucleotide 2'-phosphodiesterase / 3'-nucleotidase: Bsp3421_005660.
3'-AMP <=> Adenosine. 3'-AMP + H2O <=> Adenosine + Orthophosphate (R01562, EC 3.1.3.6). Catalysed by 2',3'-cyclic-nucleotide 2'-phosphodiesterase / 3'-nucleotidase: Bsp3421_005660; 5'/3'-nucleotidase: surE.
2',3'-Cyclic UMP <=> 3'-UMP. 2',3'-Cyclic UMP + H2O <=> 3'-UMP (R03538, EC 3.1.4.16). Catalysed by 2',3'-cyclic-nucleotide 2'-phosphodiesterase / 3'-nucleotidase: Bsp3421_005660.
3'-UMP <=> Uridine. 3'-UMP + H2O <=> Uridine + Orthophosphate (R01877, EC 3.1.3.6). Catalysed by 2',3'-cyclic-nucleotide 2'-phosphodiesterase / 3'-nucleotidase: Bsp3421_005660; 5'/3'-nucleotidase: surE.
Cyanate <=> Carbamate. Cyanate + H+ + HCO3- <=> CO2 + Carbamate (R03546, EC 4.2.1.104). Catalysed by cyanate lyase: cynS (Bsp3421_006542).
Carbamate <=> Carbamoyl phosphate. ATP + Carbamate <=> ADP + Carbamoyl phosphate (R01395, EC 6.3.5.5). Catalysed by carbamoyl-phosphate synthase large subunit: carB; carbamoyl-phosphate synthase small subunit: carA.
D-Allose 6-phosphate <=> D-Allulose 6-phosphate (R09030, EC 5.3.1.6). Catalysed by ribose 5-phosphate isomerase B: rpiB.
Hydrogen selenide <=> Selenophosphoric acid. ATP + Hydrogen selenide + H2O <=> AMP + Selenophosphoric acid + Orthophosphate (R03595, EC 2.7.9.3). Catalysed by selenide, water dikinase: selD (Bsp3421_001218).
Selenophosphoric acid <=> L-Selenocysteinyl-tRNA(Sec). L-Seryl-tRNA(Sec) + Selenophosphoric acid <=> L-Selenocysteinyl-tRNA(Sec) + Orthophosphate (R08219, EC 2.9.1.1). Catalysed by L-seryl-tRNA(Ser) seleniumtransferase: selA (Bsp3421_002690).
Glutaminyl-tRNA <=> L-Glutamyl-tRNA(Gln). Glutaminyl-tRNA + L-Glutamate + Orthophosphate + ADP <=> L-Glutamyl-tRNA(Gln) + L-Glutamine + ATP + H2O (R03905, EC 6.3.5.7). Catalysed by aspartyl-tRNA(Asn)/glutamyl-tRNA(Gln) amidotransferase subunit B: gatB (Bsp3421_005873); aspartyl-tRNA(Asn)/glutamyl-tRNA(Gln) amidotransferase subunit C: gatC (Bsp3421_005875).
2',3'-Cyclic CMP <=> 3'-CMP. 2',3'-Cyclic CMP + H2O <=> 3'-CMP (R03929, EC 3.1.4.16). Catalysed by 2',3'-cyclic-nucleotide 2'-phosphodiesterase / 3'-nucleotidase: Bsp3421_005660.
3'-CMP <=> Cytidine. 3'-CMP + H2O <=> Cytidine + Orthophosphate (R02370, EC 3.1.3.6). Catalysed by 2',3'-cyclic-nucleotide 2'-phosphodiesterase / 3'-nucleotidase: Bsp3421_005660; 5'/3'-nucleotidase: surE.
O-1-Alk-1-enyl-2-acyl-sn-glycero-3-phosphoethanolamine <=> 1-Alkenyl-2-acylglycerol. O-1-Alk-1-enyl-2-acyl-sn-glycero-3-phosphoethanolamine + H2O <=> 1-Alkenyl-2-acylglycerol + Ethanolamine phosphate (R07381, EC 3.1.4.3). Catalysed by phospholipase C: Bsp3421_001802, Bsp3421_002098.
5-Hydroxyindoleacetaldehyde <=> 5-Hydroxyindoleacetate. 5-Hydroxyindoleacetaldehyde + NAD+ + H2O <=> 5-Hydroxyindoleacetate + H+ + NADH (R04903, EC 1.2.1.3). Catalysed by aldehyde dehydrogenase (NAD+): Bsp3421_000473.
2',3'-Cyclic GMP <=> Guanosine 3'-phosphate. 2',3'-Cyclic GMP + H2O <=> Guanosine 3'-phosphate (R05135, EC 3.1.4.16). Catalysed by 2',3'-cyclic-nucleotide 2'-phosphodiesterase / 3'-nucleotidase: Bsp3421_005660.
Guanosine 3'-phosphate <=> Guanosine. Guanosine 3'-phosphate + H2O <=> Guanosine + Orthophosphate (R02148, EC 3.1.3.6). Catalysed by 2',3'-cyclic-nucleotide 2'-phosphodiesterase / 3'-nucleotidase: Bsp3421_005660; 5'/3'-nucleotidase: surE.
trans-3-Chloroacrylic acid <=> trans-3-Chloroallyl aldehyde. trans-3-Chloroallyl aldehyde + H2O <=> trans-3-Chloroacrylic acid + 2 H+ (R05237, EC 1.2.1.3). Catalysed by aldehyde dehydrogenase (NAD+): Bsp3421_000473.
cis-3-Chloroacrylic acid <=> cis-3-Chloroallyl aldehyde. cis-3-Chloroallyl aldehyde + H2O <=> cis-3-Chloroacrylic acid + 2 H+ (R05238, EC 1.2.1.3). Catalysed by aldehyde dehydrogenase (NAD+): Bsp3421_000473.
Chloroacetic acid <=> Chloroacetaldehyde. Chloroacetaldehyde + NAD+ + H2O <=> Chloroacetic acid + NADH + H+ (R05286, EC 1.2.1.3). Catalysed by aldehyde dehydrogenase (NAD+): Bsp3421_000473.
Cobalt-precorrin 3 <=> Cobalt-precorrin 4. Cobalt-precorrin 3 + S-Adenosyl-L-methionine <=> Cobalt-precorrin 4 + S-Adenosyl-L-homocysteine (R05809, EC 2.1.1.131). Catalysed by cobalt-precorrin 5A hydrolase / cobalt-factor III methyltransferase / precorrin-3B C17-methyltransferase: cobJ.
L-Allothreonine <=> Glycine. L-Allothreonine <=> Glycine + Acetaldehyde (R06171, EC 4.1.2.48). Catalysed by threonine aldolase: ltaE.
2-Fluorobenzoate <=> 2-Fluorocyclohexadiene-cis,cis-1,2-diol-1-carboxylate. 2-Fluorobenzoate + NADH + H+ + Oxygen <=> 2-Fluorocyclohexadiene-cis,cis-1,2-diol-1-carboxylate + NAD+ (R08100, EC 1.14.12.10). Catalysed by benzoate/toluate 1,2-dioxygenase subunit beta: benB.
3-Fluorobenzoate <=> 5-Fluorocyclohexadiene-cis,cis-1,2-diol-1-carboxylate. 3-Fluorobenzoate + NADH + H+ + Oxygen <=> 5-Fluorocyclohexadiene-cis,cis-1,2-diol-1-carboxylate + NAD+ (R08109, EC 1.14.12.10). Catalysed by benzoate/toluate 1,2-dioxygenase subunit beta: benB.
4-Fluorocatechol <=> 3-Fluoro-cis,cis-muconate. 4-Fluorocatechol + Oxygen <=> 3-Fluoro-cis,cis-muconate (R08115, EC 1.13.11.1). Catalysed by catechol 1,2-dioxygenase: catA.
3-Fluoro-cis,cis-muconate <=> 4-Fluoromuconolactone (R08116, EC 5.5.1.1). Catalysed by muconate cycloisomerase: Bsp3421_000758, Bsp3421_003056.
4-Fluorobenzoate <=> 4-Fluorocyclohexadiene-cis,cis-1,2-diol-1-carboxylate. 4-Fluorobenzoate + NADH + H+ + Oxygen <=> 4-Fluorocyclohexadiene-cis,cis-1,2-diol-1-carboxylate + NAD+ (R08110, EC 1.14.12.10). Catalysed by benzoate/toluate 1,2-dioxygenase subunit beta: benB.
Propan-2-ol <=> Acetone. Propan-2-ol + NAD+ <=> Acetone + NADH + H+ (R10703, EC 1.1.1.-). Catalysed by alcohol dehydrogenase: Bsp3421_001458.
(S)-2-Aminobutanoate <=> gamma-L-Glutamyl-L-2-aminobutyrate. ATP + L-Glutamate + (S)-2-Aminobutanoate <=> ADP + Orthophosphate + gamma-L-Glutamyl-L-2-aminobutyrate (R10993, EC 6.3.2.2). Catalysed by glutamate---cysteine ligase: gshA.
gamma-L-Glutamyl-L-2-aminobutyrate <=> Ophthalmate. ATP + gamma-L-Glutamyl-L-2-aminobutyrate + Glycine <=> ADP + Orthophosphate + Ophthalmate (R10994, EC 6.3.2.3). Catalysed by glutathione synthase: gshB.
H. pylori KDO2-lipid IVA <=> Stearoyl-KDO2-lipid IVA. Octadecanoyl-[acyl-carrier protein] + H. pylori KDO2-lipid IVA <=> Stearoyl-KDO2-lipid IVA + Acyl-carrier protein (R12193, EC 2.3.1.-). Catalysed by Kdo2-lipid IVA lauroyltransferase/acyltransferase: Bsp3421_004179, Bsp3421_005849.
Acyl-[acyl-carrier protein] <=> Acyl phosphate. Acyl-[acyl-carrier protein] + Orthophosphate <=> Acyl phosphate + Acyl-carrier protein (R12240, EC 2.3.1.274). Catalysed by phosphate acyltransferase: plsX (Bsp3421_003537).
Acyl-[acyl-carrier protein] + Malonyl-[acyl-carrier protein] <=> 3-Oxoacyl-[acyl-carrier protein] + CO2 + Acyl-carrier protein (R02768, EC 2.3.1.179). Catalysed by 3-oxoacyl-[acyl-carrier-protein] synthase II: fabF.

## Other genes on the map
petA (Bsp3421_006339): ubiquinol-cytochrome c reductase iron-sulfur subunit [K00411; EC 7.1.1.8]
cydX (Bsp3421_004197): cytochrome bd-I ubiquinol oxidase subunit X [K00424; EC 7.1.1.7]
cydX (Bsp3421_005556): cytochrome bd-I ubiquinol oxidase subunit X [K00424; EC 7.1.1.7]
atpB (Bsp3421_006045): F-type H+-transporting ATPase subunit a [K02108]
Bsp3421_006047: F0F1 ATP synthase subunit B [K02109]
atpE (Bsp3421_006046): F-type H+-transporting ATPase subunit c [K02110]
atpA (Bsp3421_006049): F-type H+/Na+-transporting ATPase subunit alpha [K02111; EC 7.1.2.2, 7.2.2.1]
atpD (Bsp3421_006051): F-type H+/Na+-transporting ATPase subunit beta [K02112; EC 7.1.2.2, 7.2.2.1]
Bsp3421_006052: F0F1 ATP synthase subunit epsilon [K02114]
atpG (Bsp3421_001606): F-type H+-transporting ATPase subunit gamma [K02115]
atpG (Bsp3421_006050): F-type H+-transporting ATPase subunit gamma [K02115]
Bsp3421_006759: b(o/a)3-type cytochrome-c oxidase subunit 1 [K02274; EC 7.1.1.9]
Bsp3421_006758: cytochrome C oxidase subunit II [K02275; EC 7.1.1.9]
cyoD (Bsp3421_004251): cytochrome o ubiquinol oxidase subunit IV [K02300]
waaF (Bsp3421_005329): lipopolysaccharide heptosyltransferase II [K02843; EC 2.4.99.24]
Bsp3421_004938: glycosyltransferase family 9 protein [K02849; EC 2.4.99.25]
mtgA (Bsp3421_006517): peptidoglycan glycosyltransferase [K03814; EC 2.4.99.28]
mrdA (Bsp3421_005879): penicillin-binding protein 2 [K05515; EC 3.4.16.4]

## Modules complete in this genome
Valine/isoleucine biosynthesis, pyruvate => valine / 2-oxobutanoate => isoleucine (M00019)
Cysteine biosynthesis, serine => cysteine (M00021)
Shikimate pathway, phosphoenolpyruvate + erythrose-4P => chorismate (M00022)
Tryptophan biosynthesis, chorismate => tryptophan (M00023)
Phenylalanine biosynthesis, chorismate => phenylpyruvate => phenylalanine (M00024)
Tyrosine biosynthesis, chorismate => HPP => tyrosine (M00025)
Riboflavin biosynthesis, plants and bacteria, GTP => riboflavin/FMN/FAD (M00125)
Histidine biosynthesis, PRPP => histidine (M00026)
Ornithine biosynthesis, glutamate => ornithine (M00028)
Pyrimidine degradation, uracil => beta-alanine, thymine => 3-aminoisobutanoate (M00046)
De novo purine biosynthesis, PRPP + glutamine => IMP (M00048)
Adenine ribonucleotide biosynthesis, IMP => ADP,ATP (M00049)
beta-Oxidation, acyl-CoA synthesis (M00086)
CMP-KDO biosynthesis, ribulose-5P => CMP-KDO (M00063)
ADP-LDmanHep biosynthesis, sedoheptulose-7P => ADP-LDmanHep (M00064)
Histidine degradation, histidine => N-formiminoglutamate => glutamate (M00045)
NADH:quinone oxidoreductase, prokaryotes (M00144)
Succinate dehydrogenase, prokaryotes (M00149)
Citrate cycle, first carbon oxidation, oxaloacetate => 2-oxoglutarate (M00010)
Citrate cycle, second carbon oxidation, 2-oxoglutarate => oxaloacetate (M00011)
Glyoxylate cycle (M00012)
Glycolysis, core module involving three-carbon compounds (M00002)
Gluconeogenesis, oxaloacetate => fructose-6P (M00003)
Pentose phosphate pathway (Pentose phosphate cycle) (M00004)
Pentose phosphate pathway, oxidative phase, glucose-6P => ribulose-5P (M00006)
NAD biosynthesis, aspartate => quinolinate => NAD (M00115)
Ubiquinone biosynthesis, prokaryotes, chorismate (+ polyprenyl-PP) => ubiquinol (M00117)
Glutathione biosynthesis, glutamate => glutathione (M00118)
Pantothenate biosynthesis, valine/L-aspartate => pantothenate (M00119)
Pentose phosphate pathway, non-oxidative phase, fructose-6P => ribose-5P (M00007)
Entner-Doudoroff pathway, glucose-6P => glyceraldehyde-3P + pyruvate (M00008)
Proline biosynthesis, glutamate => proline (M00015)
Lysine biosynthesis, succinyl-DAP pathway, aspartate => lysine (M00016)
Coenzyme A biosynthesis, pantothenate => CoA (M00120)
Biotin biosynthesis, pimeloyl-ACP/CoA => biotin (M00123)
Assimilatory sulfate reduction, sulfate => H2S (M00176)
Cytochrome bc1 complex respiratory unit (M00151)
Cytochrome c oxidase, prokaryotes (M00155)
UDP-Glc biosynthesis, Glc => UDP-Glc (M00549)
Galactonate degradation, De Ley-Doudoroff pathway, galactonate => glycerate-3P (M00552)
Betaine biosynthesis, choline => betaine (M00555)
Glycine cleavage system (M00621)
Benzoate degradation, benzoate => catechol / methylbenzoate => methylcatechol (M00551)
Catechol ortho-cleavage, catechol => 3-oxoadipate (M00568)
Isoleucine biosynthesis, threonine => 2-oxobutanoate => isoleucine (M00570)
F-type ATPase, prokaryotes and chloroplasts (M00157)
Phosphate acetyltransferase-acetate kinase pathway, acetyl-CoA => acetate (M00579)
Leucine biosynthesis, 2-oxoisovalerate => 2-oxoisocaproate (M00432)
Fatty acid biosynthesis, elongation (M00083)
CAM (Crassulacean acid metabolism), dark (M00168)
Pyruvate oxidation, pyruvate => acetyl-CoA (M00307)
beta-Oxidation (M00087)
Arginine biosynthesis, ornithine => arginine (M00844)
dTDP-L-Rha biosynthesis, Glc-1P => dTDP-L-Rha (M00793)
Arginine succinyltransferase pathway, arginine => glutamate (M00879)
Lipoic acid biosynthesis, plants and bacteria, octanoyl-ACP => dihydrolipoyl-E2/H (M00881)
Pyrimidine deoxyribonucleotide biosynthesis, UDP => dTTP (M00938)
Betaine degradation, bacteria, betaine => pyruvate (M00975)
Proline degradation, proline => glutamate (M00970)
UDP-GlcNAc biosynthesis, prokaryotes, Fru-6P => UDP-GlcNAc (M00909)
UDP-MurNAc biosynthesis, Fru-6P => UDP-MurNAc (M00995)
PreQ1 biosynthesis, GTP => 7-Aminomethyl-7-deazaguanine (M00988)
Methylcitrate cycle (M00982)
GDP-6-deoxy-Tal biosynthesis, GDP-Man => GDP-6-deoxy-Tal (M01019)
